One subsystem of Model Exported from COBRA Toolbox (emilpaulitz/PCM), a genome-scale metabolic model of an organism or community that the file does not name: 3 reactions and 2 genes.

1. ATP:UDP phosphotransferase, EC 2.7.4.6
   Adenosine 5-triphosphate + Uridine diphosphate + 0.00284732 prot_G01439 → Adenosine 5-diphosphate + Uridine triphosphate  (chloroplast)
   Genes: ATws_4_5G61690
   Rhea 25098, 25099; KEGG R00156; MetaNetX MNXR188501

2. ATP:UMP phosphotransferase (reversible), EC 2.7.4.14, 2.7.4.22
   Adenosine 5-diphosphate + Uridine diphosphate + 1.17539 prot_Q9LSA9 → Adenosine 5-triphosphate + Uridine 5-phosphate  (chloroplast)
   Genes: At3g18680
   Rhea 24400, 24401; KEGG R00158; MetaNetX MNXR188974

3. ATP:UMP phosphotransferase, EC 2.7.4.14, 2.7.4.22
   Adenosine 5-triphosphate + Uridine 5-phosphate + 1.17539 prot_Q9LSA9 → Adenosine 5-diphosphate + Uridine diphosphate  (chloroplast)
   Genes: At3g18680
   Rhea 24400, 24401; KEGG R00158; MetaNetX MNXR188974

Subsystem: MetaCyc:UTP and CTP de novo biosynthesis